Pathway: Protein export - Saccharolobus solfataricus SARC-C
KEGG pathway ssof03060
Organism: Saccharolobus solfataricus SARC-C (Prokaryotes > Archaea > Thermoproteota > Saccharolobus)
Derived from the reference map by orthology, which does not show that the pathway is active here.
Class: Genetic Information Processing > Folding, sorting and degradation

Genes
- secY (SULC_1780): preprotein translocase subunit SecY [K03076]
- SULC_1981: signal recognition particle protein [K03106; EC 3.6.5.4]
- ffs (SULC_1077): signal recognition particle sRNA [K01983]
- ftsY (SULC_1363): signal recognition particle-docking protein FtsY [K03110]
- SULC_1177: signal recognition particle protein Srp19 [K03105]
- tatA (SULC_0886): twin-arginine translocase TatA/TatE family subunit [K03116]
- tatA (SULC_1504): twin-arginine translocase TatA/TatE family subunit [K03116]
- SULC_1505: twin-arginine translocase TatA/TatE family subunit [K03116]
- SULC_0887: preprotein translocase subunit TatC [K03118]
- SULC_1506: preprotein translocase subunit TatC [K03118]
- SULC_1927: signal peptidase I [K13280; EC 3.4.21.89]
